Cardiolipin Biosynthesis CL(a-13:0/i-22:0/a-15:0/i-17:0) (SMP0048524, PW049431)

Organism: Homo sapiens
Category: Disease

Summary
Cardiolipin (CL) is an important component of the inner mitochondrial membrane where it constitutes about 20% of the total lipid composition. It is essential for the optimal function of numerous enzymes that are involved in mitochondrial energy metabolism. (Wikipedia) Cardiolipin biosynthesis occurs mainly in the mitochondria, but there also exists an alternative synthesis route for CDP-diacylglycerol that takes place in the endoplasmic reticulum. This second route may supplement this pathway. All membrane-localized enzymes are coloured dark green in the image. First, dihydroxyacetone phosphate (or glycerone phosphate) from glycolysis is used by the cytosolic enzyme glycerol-3-phosphate dehydrogenase [NAD(+)] to synthesize sn-glycerol 3-phosphate. Second, the mitochondrial outer membrane enzyme glycerol-3-phosphate acyltransferase esterifies an acyl-group to the sn-1 position of sn-glycerol 3-phosphate to form 1-acyl-sn-glycerol 3-phosphate (lysophosphatidic acid or LPA). Third, the enzyme 1-acyl-sn-glycerol-3-phosphate acyltransferase converts LPA into phosphatidic acid (PA or 1,2-diacyl-sn-glycerol 3-phosphate) by esterifying an acyl-group to the sn-2 position of the glycerol backbone. PA is then transferred to the inner mitochondrial membrane to continue cardiolipin synthesis. Fourth, magnesium-dependent phosphatidate cytidylyltransferase catalyzes the conversion of PA into CDP-diacylglycerol. Fifth, CDP-diacylglycerol--glycerol-3-phosphate 3-phosphatidyltransferase synthesizes phosphatidylglycerophosphate (PGP). Sixth, phosphatidylglycerophosphatase and protein-tyrosine phosphatase dephosphorylates PGP to form phosphatidylglycerol (PG). Last, cardiolipin synthase catalyzes the synthesis of cardiolipin by transferring a phosphatidyl group from a second CDP-diacylglycerol to PG. It requires a divalent metal cation cofactor. Newly synthesized cardiolipins undergo remodeling, a process carried out by the enzyme tafazzin. A mutated tafazzin gene disrupts this post-synthetic remodeling and causes Barth syndrome (BTHS), an X-linked human disease (PMID: 16973164). BTHS patients seem to lack acyl specificity and consequently, many potential cardiolipin species can exist (PMID: 16226238).

Steps
1. NADH + Dihydroxyacetone phosphate + Hydrogen Ion => NAD + Glycerol 3-phosphate; catalysed by Glycerol-3-phosphate dehydrogenase [NAD(+)], cytoplasmic (GPD1)
2. Anteisotridecanoyl-CoA + Glycerol 3-phosphate => Coenzyme A + LPA(a-13:0/0:0); catalysed by Glycerol-3-phosphate acyltransferase 1, mitochondrial (GPAM)
3. LPA(a-13:0/0:0) + Isodocosanoyl-CoA => Coenzyme A + PA(a-13:0/i-22:0); catalysed by 1-acyl-sn-glycerol-3-phosphate acyltransferase epsilon (AGPAT5)
4. Cytidine triphosphate + PA(a-13:0/i-22:0) => CDP-DG(a-13:0/i-22:0) + Pyrophosphate; catalysed by Phosphatidate cytidylyltransferase 2 (CDS2); EC 2.7.7.41
5. CDP-DG(a-13:0/i-22:0) + Glycerol 3-phosphate => PGP(a-13:0/i-22:0) + Cytidine monophosphate; catalysed by CDP-diacylglycerol--glycerol-3-phosphate 3-phosphatidyltransferase, mitochondrial (PGS1); EC 2.7.8.5
6. PGP(a-13:0/i-22:0) + Water => PG(a-13:0/i-22:0) + Phosphate; catalysed by Phosphatidylglycerophosphatase and protein-tyrosine phosphatase 1 (PTPMT1)
7. CDP-DG(a-15:0/i-17:0) + PG(a-13:0/i-22:0) => Cytidine monophosphate + CL(a-13:0/i-22:0/a-15:0/i-17:0); catalysed by Cardiolipin synthase (CRLS1)

Linked pathways
Glycolysis via Dihydroxyacetone phosphate

Proteins
Phosphatidate cytidylyltransferase 2 (CDS2, O95674); Cardiolipin synthase (CRLS1, Q9UJA2); CDP-diacylglycerol--glycerol-3-phosphate 3-phosphatidyltransferase, mitochondrial (PGS1, Q32NB8); Glycerol-3-phosphate acyltransferase 1, mitochondrial (GPAM, Q9HCL2); Glycerol-3-phosphate dehydrogenase [NAD(+)], cytoplasmic (GPD1, P21695); Phosphatidylglycerophosphatase and protein-tyrosine phosphatase 1 (PTPMT1, Q8WUK0); 1-acyl-sn-glycerol-3-phosphate acyltransferase epsilon (AGPAT5, Q9NUQ2)

Metabolites
Anteisotridecanoyl-CoA; CDP-DG(a-13:0/i-22:0); CDP-DG(a-15:0/i-17:0); CL(a-13:0/i-22:0/a-15:0/i-17:0); Coenzyme A; Cytidine monophosphate; Cytidine triphosphate; Dihydroxyacetone phosphate; Glycerol 3-phosphate; Hydrogen Ion; Isodocosanoyl-CoA; LPA(a-13:0/0:0); NAD; NADH; PA(a-13:0/i-22:0); PG(a-13:0/i-22:0); PGP(a-13:0/i-22:0); Phosphate; Pyrophosphate; Water

References
PMID 16678169, PMID 21173190, PMID 22409430, PMID 18238778, PMID 16460752, PMID 24549054, PMID 7772607, PMID 14702039, PMID 17974005